ubiquinol-10 biosynthesis (prokaryotic) in an organism or community that the file does not name
Subsystem of HOT1A3_Union_gapfill_model_SEED_model (wosnat/HOT1A3-model), a genome-scale metabolic model of an organism or community that the file does not name. It holds 5 reactions and 5 genes.
The model file names no subsystems; reactions are grouped by the subsystem or pathway that their identifiers have in BiGG, VMH, KEGG or MetaCyc, so a group may be only a fragment of its pathway.

reaction | equation | compartment | EC | gene rule | PMID
rxn22110_c0: RXN-9235 | S-Adenosyl-L-methionine + 2-[(2E,6E,10E,14E,18E,22E,26E,30E,34E)-3,7,11,15,19,23,27,31,35,39-decamethyltetraconta-2,6,10,14,18,22,26,30,34,38-decaen-1-yl]-6-methoxybenzene-1,4-diol -> S-Adenosyl-homocysteine + H+ + 2-decaprenyl-6-methoxy-3-methyl-1,4-benzoquinol | cytosol_0 | 2.1.1.201 | ACZ81_RS17515 | -
rxn22120_c0: 3-demethylubiquinone-10 3-O-methyltransferase | S-Adenosyl-L-methionine + 2-decaprenyl-5-hydroxy-6-methoxy-3-methyl-1,4-benzoquinol <-> S-Adenosyl-homocysteine + H+ + 2-[(2E,6E,10E,14E,18E,22E,26E,30E,34E)-3,7,11,15,19,23,27,31,35,39-decamethyltetraconta-2,6,10,14,18,22,26,30,34,38-decaen-1-yl]-5,6-dimethoxy-3-methylbenzene-1,4-diol | cytosol_0 | 2.1.1.64 | ACZ81_RS18250 or ACZ81_RS10695 | -
rxn22482_c0: RXN-9233 | S-Adenosyl-L-methionine + 2-decaprenyl-6-hydroxyphenol <-> S-Adenosyl-homocysteine + H+ + 2-[(2E,6E,10E,14E,18E,22E,26E,30E,34E)-3,7,11,15,19,23,27,31,35,39-decamethyltetraconta-2,6,10,14,18,22,26,30,34,38-decaen-1-yl]-6-methoxyphenol | cytosol_0 | 2.1.1.222 | ACZ81_RS10695 or ACZ81_RS18250 | -
rxn21734_c0: 4-hydroxybenzoate decaprenyltransferase | 4-Hydroxybenzoate + (2E,6E,10E,14E,18E,22E,26E,30E,34E)-3,7,11,15,19,23,27,31,35,39-decamethyltetraconta-2,6,10,14,18,22,26,30,34,38-decaen-1-yl diphosphate -> PPi + H+ + 3-[(2E,6E,10E,14E,18E,22E,26E,30E,34E)-3,7,11,15,19,23,27,31,35,39-decamethyltetraconta-2,6,10,14,18,22,26,30,34,38-decaen-1-yl]-4-hydroxybenzoate | cytosol_0 | 2.5.1.39 | ACZ81_RS00340 | -
rxn25461_c0: RXN-9231 | H+ + 3-[(2E,6E,10E,14E,18E,22E,26E,30E,34E)-3,7,11,15,19,23,27,31,35,39-decamethyltetraconta-2,6,10,14,18,22,26,30,34,38-decaen-1-yl]-4-hydroxybenzoate -> CO2 + 2-[(2E,6E,10E,14E,18E,22E,26E,30E,34E)-3,7,11,15,19,23,27,31,35,39-decamethyltetraconta-2,6,10,14,18,22,26,30,34,38-decaen-1-yl]phenol | cytosol_0 | 4.1.1.- | ACZ81_RS17430 | -